Phenylobacterium-zucineum (paromita98/RECONSTRUCTION-OF-GENOME-SCALE-METABOLIC-MODEL): palmitate biosynthesis I (type I fatty acid synthase)
Organism: Phenylobacterium zucineum
40 reactions and 24 genes.

reaction | equation | compartment | EC | gene rule | PMID
rxn05322_c0: Butyryl-[acyl-carrier protein]:malonyl-CoA C-acyltransferase(decarboxylating, oxoacyl- and enoyl-reducing) | H+ + NADH + But-2-enoyl-[acyl-carrier protein] -> NAD + Butyryl-ACP | cytosol | 2.3.1.86 | NC_011144_1_1326487_1327887 or NC_011144_1_1526138_1527742 or NC_011144_1_2136896_2138434 or NC_011144_1_2306868_2308439 or NC_011144_1_23624_22857 or NC_011144_1_2389174_2390700 or NC_011144_1_2878991_2877495 or NC_011144_1_2881995_2880433 or NC_011144_1_3138353_3136779 or NC_011144_1_3489479_3490900 or NC_011144_1_3738703_3737072 or NC_011144_1_726438_727973 | -
rxn05346_c0: butyryl-[acyl-carrier protein]:malonyl-[acyl-carrier-protein] C-acyltransferase (decarboxylating) | H+ + Butyryl-ACP + Malonyl-acyl-carrierprotein- -> CO2 + 3-Oxohexanoyl-[acp] + ACP | cytosol | 2.3.1.179, 2.3.1.41 | NC_011144_1_1326487_1327887 or NC_011144_1_1526138_1527742 or NC_011144_1_1760695_1761966 or NC_011144_1_1866326_1865367 or NC_011144_1_2136896_2138434 or NC_011144_1_2306868_2308439 or NC_011144_1_2389174_2390700 or NC_011144_1_25168_23960 or NC_011144_1_2878991_2877495 or NC_011144_1_2881995_2880433 or NC_011144_1_3138353_3136779 or NC_011144_1_3489479_3490900 or NC_011144_1_3738703_3737072 or NC_011144_1_726438_727973 | -
rxn05337_c0: (3R)-3-Hydroxyhexanoyl-[acyl-carrier-protein]:NADP+ oxidoreductase | NADP + D-3-Hydroxyhexanoyl-[acp] <-> H+ + NADPH + 3-Oxohexanoyl-[acp] | cytosol | 2.3.1.86 | NC_011144_1_1326487_1327887 or NC_011144_1_1526138_1527742 or NC_011144_1_1759508_1760245 or NC_011144_1_2136896_2138434 or NC_011144_1_2306868_2308439 or NC_011144_1_2389174_2390700 or NC_011144_1_2878991_2877495 or NC_011144_1_2881995_2880433 or NC_011144_1_3138353_3136779 or NC_011144_1_3489479_3490900 or NC_011144_1_3738703_3737072 or NC_011144_1_726438_727973 | -
rxn05349_c0: acetyl-CoA:[acyl-carrier-protein] S-acetyltransferase | Acetyl-CoA + ACP <-> CoA + Acetyl-ACP | cytosol | 2.3.1.86 | NC_011144_1_1326487_1327887 or NC_011144_1_1526138_1527742 or NC_011144_1_1866329_1865364 or NC_011144_1_2136896_2138434 or NC_011144_1_2306868_2308439 or NC_011144_1_2389174_2390700 or NC_011144_1_2878991_2877495 or NC_011144_1_2881995_2880433 or NC_011144_1_3138353_3136779 or NC_011144_1_3489479_3490900 or NC_011144_1_3738703_3737072 or NC_011144_1_726438_727973 | -
rxn05347_c0: Acyl-[acyl-carrier-protein]:malonyl-[acyl-carrier-protein] C-acyltransferase (decarboxylating) | H+ + Malonyl-acyl-carrierprotein- + Acetyl-ACP -> CO2 + Acetoacetyl-ACP + ACP | cytosol | 2.3.1.179, 2.3.1.41 | NC_011144_1_1326487_1327887 or NC_011144_1_1526138_1527742 or NC_011144_1_1760695_1761966 or NC_011144_1_1866326_1865367 or NC_011144_1_2136896_2138434 or NC_011144_1_2306868_2308439 or NC_011144_1_2389174_2390700 or NC_011144_1_25168_23960 or NC_011144_1_2878991_2877495 or NC_011144_1_2881995_2880433 or NC_011144_1_3138353_3136779 or NC_011144_1_3489479_3490900 or NC_011144_1_3738703_3737072 or NC_011144_1_726438_727973 | -
rxn05339_c0: (3R)-3-Hydroxybutanoyl-[acyl-carrier protein]:NADP+ oxidoreductase | NADP + (R)-3-Hydroxybutanoyl-[acyl-carrier protein] <-> H+ + NADPH + Acetoacetyl-ACP | cytosol | 2.3.1.86 | NC_011144_1_1326487_1327887 or NC_011144_1_1526138_1527742 or NC_011144_1_1759508_1760245 or NC_011144_1_2136896_2138434 or NC_011144_1_2306868_2308439 or NC_011144_1_2389174_2390700 or NC_011144_1_2878991_2877495 or NC_011144_1_2881995_2880433 or NC_011144_1_3138353_3136779 or NC_011144_1_3489479_3490900 or NC_011144_1_3738703_3737072 or NC_011144_1_726438_727973 | -
rxn05465_c0: Malonyl-CoA:[acyl-carrier-protein] S-malonyltransferase | Malonyl-CoA + ACP -> CoA + Malonyl-acyl-carrierprotein- | cytosol | 2.3.1.86 | NC_011144_1_1326487_1327887 or NC_011144_1_1526138_1527742 or NC_011144_1_2136896_2138434 or NC_011144_1_2306868_2308439 or NC_011144_1_2389174_2390700 or NC_011144_1_2878991_2877495 or NC_011144_1_2881995_2880433 or NC_011144_1_3138353_3136779 or NC_011144_1_3489479_3490900 or NC_011144_1_3738703_3737072 or NC_011144_1_726438_727973 | -
rxn05343_c0: Octanoyl-[acyl-carrier protein]:malonyl-[acyl-carrier-protein] C-acyltransferase (decarboxylating) | H+ + Octanoyl-ACP + Malonyl-acyl-carrierprotein- -> CO2 + 3-oxodecanoyl-acp + ACP | cytosol | 2.3.1.179, 2.3.1.41 | NC_011144_1_1326487_1327887 or NC_011144_1_1526138_1527742 or NC_011144_1_1760695_1761966 or NC_011144_1_1866326_1865367 or NC_011144_1_2136896_2138434 or NC_011144_1_2306868_2308439 or NC_011144_1_2389174_2390700 or NC_011144_1_25168_23960 or NC_011144_1_2878991_2877495 or NC_011144_1_2881995_2880433 or NC_011144_1_3138353_3136779 or NC_011144_1_3489479_3490900 or NC_011144_1_3738703_3737072 or NC_011144_1_726438_727973 | -
rxn05338_c0: (3R)-3-Hydroxydecanoyl-[acyl-carrier-protein]:NADP+ oxidoreductase | H+ + NADPH + 3-oxodecanoyl-acp -> NADP + (R)-3-Hydroxydecanoyl-[acyl-carrier protein] | cytosol | 2.3.1.86 | NC_011144_1_1326487_1327887 or NC_011144_1_1526138_1527742 or NC_011144_1_1759508_1760245 or NC_011144_1_2136896_2138434 or NC_011144_1_2306868_2308439 or NC_011144_1_2389174_2390700 or NC_011144_1_2878991_2877495 or NC_011144_1_2881995_2880433 or NC_011144_1_3138353_3136779 or NC_011144_1_3489479_3490900 or NC_011144_1_3738703_3737072 or NC_011144_1_726438_727973 | -
rxn05333_c0: (3R)-3-Hydroxybutanoyl-[acyl-carrier-protein] hydro-lyase | (R)-3-Hydroxydecanoyl-[acyl-carrier protein] <-> H2O + (2E)-Decenoyl-[acp] | cytosol | 2.3.1.86 | NC_011144_1_1326487_1327887 or NC_011144_1_1526138_1527742 or NC_011144_1_2136896_2138434 or NC_011144_1_2306868_2308439 or NC_011144_1_2389174_2390700 or NC_011144_1_25713_25213 or NC_011144_1_2878991_2877495 or NC_011144_1_2881995_2880433 or NC_011144_1_3138353_3136779 or NC_011144_1_3489479_3490900 or NC_011144_1_3738703_3737072 or NC_011144_1_726438_727973 | -
rxn05327_c0: Decanoyl-[acyl-carrier protein]:malonyl-CoA C-acyltransferase(decarboxylating, oxoacyl- and enoyl-reducing) | H+ + NADH + (2E)-Decenoyl-[acp] -> NAD + Decanoyl-ACP | cytosol | 2.3.1.86 | NC_011144_1_1326487_1327887 or NC_011144_1_1526138_1527742 or NC_011144_1_2136896_2138434 or NC_011144_1_2306868_2308439 or NC_011144_1_23624_22857 or NC_011144_1_2389174_2390700 or NC_011144_1_2878991_2877495 or NC_011144_1_2881995_2880433 or NC_011144_1_3138353_3136779 or NC_011144_1_3489479_3490900 or NC_011144_1_3738703_3737072 or NC_011144_1_726438_727973 | -
rxn05348_c0: Decanoyl-[acyl-carrier protein]:malonyl-[acyl-carrier-protein] C-acyltransferase (decarboxylating) | H+ + Decanoyl-ACP + Malonyl-acyl-carrierprotein- -> CO2 + 3-oxododecanoyl-acp + ACP | cytosol | 2.3.1.179, 2.3.1.41 | NC_011144_1_1326487_1327887 or NC_011144_1_1526138_1527742 or NC_011144_1_1760695_1761966 or NC_011144_1_1866326_1865367 or NC_011144_1_2136896_2138434 or NC_011144_1_2306868_2308439 or NC_011144_1_2389174_2390700 or NC_011144_1_25168_23960 or NC_011144_1_2878991_2877495 or NC_011144_1_2881995_2880433 or NC_011144_1_3138353_3136779 or NC_011144_1_3489479_3490900 or NC_011144_1_3738703_3737072 or NC_011144_1_726438_727973 | -
rxn05340_c0: (3R)-3-Hydroxydodecanoyl-[acyl-carrier-protein]:NADP+ oxidoreductase | NADP + D-3-Hydroxydodecanoyl-[acp] <-> H+ + NADPH + 3-oxododecanoyl-acp | cytosol | 2.3.1.86 | NC_011144_1_1326487_1327887 or NC_011144_1_1526138_1527742 or NC_011144_1_1759508_1760245 or NC_011144_1_2136896_2138434 or NC_011144_1_2306868_2308439 or NC_011144_1_2389174_2390700 or NC_011144_1_2878991_2877495 or NC_011144_1_2881995_2880433 or NC_011144_1_3138353_3136779 or NC_011144_1_3489479_3490900 or NC_011144_1_3738703_3737072 or NC_011144_1_726438_727973 | -
rxn08433_c0: fatty-acyl-ACP hydrolase | H2O + Decanoyl-ACP -> H+ + ACP + Decanoate | cytosol | 3.1.2.14 | - | -
rxn05356_c0: Decanoyl-[acyl-carrier protein]:malonyl-CoA C-acyltransferase(decarboxylating, oxoacyl- and enoyl-reducing and thioester-hydrolysing) | H+ + NADPH + (2E)-Decenoyl-[acp] -> NADP + Decanoyl-ACP | cytosol | 2.3.1.86, 2.3.1.85 | NC_011144_1_1326487_1327887 or NC_011144_1_1526138_1527742 or NC_011144_1_2136896_2138434 or NC_011144_1_2306868_2308439 or NC_011144_1_2389174_2390700 or NC_011144_1_2878991_2877495 or NC_011144_1_2881995_2880433 or NC_011144_1_3138353_3136779 or NC_011144_1_3489479_3490900 or NC_011144_1_3738703_3737072 or NC_011144_1_726438_727973 | -
rxn05344_c0: Tetradecanoyl-[acyl-carrier protein]:malonyl-[acyl-carrier-protein] C-acyltransferase (decarboxylating) | H+ + Myristoyl-ACP + Malonyl-acyl-carrierprotein- -> CO2 + 3-oxohexadecanoyl-acp + ACP | cytosol | 2.3.1.179, 2.3.1.41 | NC_011144_1_1326487_1327887 or NC_011144_1_1526138_1527742 or NC_011144_1_1760695_1761966 or NC_011144_1_1866326_1865367 or NC_011144_1_2136896_2138434 or NC_011144_1_2306868_2308439 or NC_011144_1_2389174_2390700 or NC_011144_1_25168_23960 or NC_011144_1_2878991_2877495 or NC_011144_1_2881995_2880433 or NC_011144_1_3138353_3136779 or NC_011144_1_3489479_3490900 or NC_011144_1_3738703_3737072 or NC_011144_1_726438_727973 | -
rxn05336_c0: (3R)-3-Hydroxypalmitoyl-[acyl-carrier-protein]:NADP+ oxidoreductase | NADP + R-3-hydroxypalmitoyl-acyl-carrierprotein- <-> H+ + NADPH + 3-oxohexadecanoyl-acp | cytosol | 2.3.1.86 | NC_011144_1_1326487_1327887 or NC_011144_1_1526138_1527742 or NC_011144_1_1759508_1760245 or NC_011144_1_2136896_2138434 or NC_011144_1_2306868_2308439 or NC_011144_1_2389174_2390700 or NC_011144_1_2878991_2877495 or NC_011144_1_2881995_2880433 or NC_011144_1_3138353_3136779 or NC_011144_1_3489479_3490900 or NC_011144_1_3738703_3737072 or NC_011144_1_726438_727973 | -
rxn05345_c0: dodecanoyl-[acyl-carrier-protein]:malonyl-[acyl-carrier-protein] C-acyltransferase (decarboxylating) | H+ + Dodecanoyl-ACP + Malonyl-acyl-carrierprotein- -> CO2 + 3-oxotetradecanoyl-acp + ACP | cytosol | 2.3.1.179, 2.3.1.41 | NC_011144_1_1326487_1327887 or NC_011144_1_1526138_1527742 or NC_011144_1_1760695_1761966 or NC_011144_1_1866326_1865367 or NC_011144_1_2136896_2138434 or NC_011144_1_2306868_2308439 or NC_011144_1_2389174_2390700 or NC_011144_1_25168_23960 or NC_011144_1_2878991_2877495 or NC_011144_1_2881995_2880433 or NC_011144_1_3138353_3136779 or NC_011144_1_3489479_3490900 or NC_011144_1_3738703_3737072 or NC_011144_1_726438_727973 | -
rxn05342_c0: (3R)-3-Hydroxytetradecanoyl-[acyl-carrier-protein]:NADP+ oxidoreductase | NADP + HMA <-> H+ + NADPH + 3-oxotetradecanoyl-acp | cytosol | 2.3.1.86 | NC_011144_1_1326487_1327887 or NC_011144_1_1526138_1527742 or NC_011144_1_1759508_1760245 or NC_011144_1_2136896_2138434 or NC_011144_1_2306868_2308439 or NC_011144_1_2389174_2390700 or NC_011144_1_2878991_2877495 or NC_011144_1_2881995_2880433 or NC_011144_1_3138353_3136779 or NC_011144_1_3489479_3490900 or NC_011144_1_3738703_3737072 or NC_011144_1_726438_727973 | -
rxn05350_c0: hexanoyl-[acyl-carrier protein]:malonyl-[acyl-carrier-protein] C-acyltransferase (decarboxylating) | H+ + Hexanoyl-ACP + Malonyl-acyl-carrierprotein- -> CO2 + 3-oxooctanoyl-acp + ACP | cytosol | 2.3.1.179, 2.3.1.41 | NC_011144_1_1326487_1327887 or NC_011144_1_1526138_1527742 or NC_011144_1_1760695_1761966 or NC_011144_1_1866326_1865367 or NC_011144_1_2136896_2138434 or NC_011144_1_2306868_2308439 or NC_011144_1_2389174_2390700 or NC_011144_1_25168_23960 or NC_011144_1_2878991_2877495 or NC_011144_1_2881995_2880433 or NC_011144_1_3138353_3136779 or NC_011144_1_3489479_3490900 or NC_011144_1_3738703_3737072 or NC_011144_1_726438_727973 | -
rxn05341_c0: (3R)-3-Hydroxyoctanoyl-[acyl-carrier-protein]:NADP+ oxidoreductase | NADP + (R)-3-Hydroxyoctanoyl-[acyl-carrier protein] <-> H+ + NADPH + 3-oxooctanoyl-acp | cytosol | 2.3.1.86 | NC_011144_1_1326487_1327887 or NC_011144_1_1526138_1527742 or NC_011144_1_1759508_1760245 or NC_011144_1_2136896_2138434 or NC_011144_1_2306868_2308439 or NC_011144_1_2389174_2390700 or NC_011144_1_2878991_2877495 or NC_011144_1_2881995_2880433 or NC_011144_1_3138353_3136779 or NC_011144_1_3489479_3490900 or NC_011144_1_3738703_3737072 or NC_011144_1_726438_727973 | -
rxn05324_c0: Dodecanoyl-[acyl-carrier protein]:malonyl-CoA C-acyltransferase(decarboxylating, oxoacyl- and enoyl-reducing) | H+ + NADH + (2E)-Dodecenoyl-[acp] -> NAD + Dodecanoyl-ACP | cytosol | 2.3.1.86 | NC_011144_1_1326487_1327887 or NC_011144_1_1526138_1527742 or NC_011144_1_2136896_2138434 or NC_011144_1_2306868_2308439 or NC_011144_1_23624_22857 or NC_011144_1_2389174_2390700 or NC_011144_1_2878991_2877495 or NC_011144_1_2881995_2880433 or NC_011144_1_3138353_3136779 or NC_011144_1_3489479_3490900 or NC_011144_1_3738703_3737072 or NC_011144_1_726438_727973 | -
rxn06556_c0: Dodecanoyl-[acyl-carrier-protein] hydrolase | H2O + Dodecanoyl-ACP -> H+ + ACP + ddca | cytosol | 3.1.2.21 | NC_011143_1_166712_164898 or NC_011143_1_252048_249799 or NC_011144_1_1187991_1190270 or NC_011144_1_1671733_1669280 or NC_011144_1_1673656_1675590 or NC_011144_1_3221636_3219561 | -
rxn05330_c0: (3R)-3-Hydroxybutanoyl-[acyl-carrier-protein] hydro-lyase | D-3-Hydroxyhexanoyl-[acp] <-> H2O + (2E)-Hexenoyl-[acp] | cytosol | 2.3.1.86 | NC_011144_1_1326487_1327887 or NC_011144_1_1526138_1527742 or NC_011144_1_2136896_2138434 or NC_011144_1_2306868_2308439 or NC_011144_1_2389174_2390700 or NC_011144_1_25713_25213 or NC_011144_1_2878991_2877495 or NC_011144_1_2881995_2880433 or NC_011144_1_3138353_3136779 or NC_011144_1_3489479_3490900 or NC_011144_1_3738703_3737072 or NC_011144_1_726438_727973 | -
rxn05326_c0: Hexanoyl-[acyl-carrier protein]:malonyl-CoA C-acyltransferase(decarboxylating, oxoacyl- and enoyl-reducing) | H+ + NADH + (2E)-Hexenoyl-[acp] -> NAD + Hexanoyl-ACP | cytosol | 2.3.1.86 | NC_011144_1_1326487_1327887 or NC_011144_1_1526138_1527742 or NC_011144_1_2136896_2138434 or NC_011144_1_2306868_2308439 or NC_011144_1_23624_22857 or NC_011144_1_2389174_2390700 or NC_011144_1_2878991_2877495 or NC_011144_1_2881995_2880433 or NC_011144_1_3138353_3136779 or NC_011144_1_3489479_3490900 or NC_011144_1_3738703_3737072 or NC_011144_1_726438_727973 | -
rxn05357_c0: Hexanoyl-[acyl-carrier protein]:oxoacyl- and enoyl-reducing and thioester-hydrolysing) | H+ + NADPH + (2E)-Hexenoyl-[acp] -> NADP + Hexanoyl-ACP | cytosol | 2.3.1.86, 2.3.1.85 | NC_011144_1_1326487_1327887 or NC_011144_1_1526138_1527742 or NC_011144_1_2136896_2138434 or NC_011144_1_2306868_2308439 or NC_011144_1_2389174_2390700 or NC_011144_1_2878991_2877495 or NC_011144_1_2881995_2880433 or NC_011144_1_3138353_3136779 or NC_011144_1_3489479_3490900 or NC_011144_1_3738703_3737072 or NC_011144_1_726438_727973 | -
rxn05332_c0: (3R)-3-Hydroxypalmitoyl-[acyl-carrier-protein] hydro-lyase | R-3-hydroxypalmitoyl-acyl-carrierprotein- <-> H2O + (2E)-Hexadecenoyl-[acp] | cytosol | 2.3.1.86 | NC_011144_1_1326487_1327887 or NC_011144_1_1526138_1527742 or NC_011144_1_2136896_2138434 or NC_011144_1_2306868_2308439 or NC_011144_1_2389174_2390700 or NC_011144_1_25713_25213 or NC_011144_1_2878991_2877495 or NC_011144_1_2881995_2880433 or NC_011144_1_3138353_3136779 or NC_011144_1_3489479_3490900 or NC_011144_1_3738703_3737072 or NC_011144_1_726438_727973 | -
rxn05328_c0: Hexadecanoyl-[acyl-carrier protein]:malonyl-CoA C-acyltransferase(decarboxylating, oxoacyl- and enoyl-reducing) | H+ + NADH + (2E)-Hexadecenoyl-[acp] -> NAD + hexadecanoyl-acp | cytosol | 2.3.1.86 | NC_011144_1_1326487_1327887 or NC_011144_1_1526138_1527742 or NC_011144_1_2136896_2138434 or NC_011144_1_2306868_2308439 or NC_011144_1_23624_22857 or NC_011144_1_2389174_2390700 or NC_011144_1_2878991_2877495 or NC_011144_1_2881995_2880433 or NC_011144_1_3138353_3136779 or NC_011144_1_3489479_3490900 or NC_011144_1_3738703_3737072 or NC_011144_1_726438_727973 | -
rxn05354_c0: Hexadecanoyl-[acyl-carrier protein:malonyl-CoA C-acyltransferase(decarboxylating, oxoacyl- and enoyl-reducing and thioester-hydrolysing) | H+ + NADPH + (2E)-Hexadecenoyl-[acp] -> NADP + hexadecanoyl-acp | cytosol | 2.3.1.86, 2.3.1.85 | NC_011144_1_1326487_1327887 or NC_011144_1_1526138_1527742 or NC_011144_1_2136896_2138434 or NC_011144_1_2306868_2308439 or NC_011144_1_2389174_2390700 or NC_011144_1_2878991_2877495 or NC_011144_1_2881995_2880433 or NC_011144_1_3138353_3136779 or NC_011144_1_3489479_3490900 or NC_011144_1_3738703_3737072 or NC_011144_1_726438_727973 | -
rxn05334_c0: (3R)-3-Hydroxybutanoyl-[acyl-carrier-protein] hydro-lyase | (R)-3-Hydroxyoctanoyl-[acyl-carrier protein] -> H2O + (2E)-Octenoyl-[acp] | cytosol | 2.3.1.86 | NC_011144_1_1326487_1327887 or NC_011144_1_1526138_1527742 or NC_011144_1_2136896_2138434 or NC_011144_1_2306868_2308439 or NC_011144_1_2389174_2390700 or NC_011144_1_25713_25213 or NC_011144_1_2878991_2877495 or NC_011144_1_2881995_2880433 or NC_011144_1_3138353_3136779 or NC_011144_1_3489479_3490900 or NC_011144_1_3738703_3737072 or NC_011144_1_726438_727973 | -
rxn05325_c0: Octanoyl-[acyl-carrier protein]:malonyl-CoA C-acyltransferase(decarboxylating, oxoacyl- and enoyl-reducing) | H+ + NADH + (2E)-Octenoyl-[acp] -> NAD + Octanoyl-ACP | cytosol | 2.3.1.86 | NC_011144_1_1326487_1327887 or NC_011144_1_1526138_1527742 or NC_011144_1_2136896_2138434 or NC_011144_1_2306868_2308439 or NC_011144_1_23624_22857 or NC_011144_1_2389174_2390700 or NC_011144_1_2878991_2877495 or NC_011144_1_2881995_2880433 or NC_011144_1_3138353_3136779 or NC_011144_1_3489479_3490900 or NC_011144_1_3738703_3737072 or NC_011144_1_726438_727973 | -
rxn08438_c0: fatty-acyl-ACP hydrolase | H2O + Octanoyl-ACP -> H+ + ACP + octanoate | cytosol | 3.1.2.14 | - | -
rxn05352_c0: Octanoyl-[acyl-carrier protein]:malonyl-CoA C-acyltransferase(decarboxylating, oxoacyl- and enoyl-reducing and thioester-hydrolysing) | H+ + NADPH + (2E)-Octenoyl-[acp] -> NADP + Octanoyl-ACP | cytosol | 2.3.1.86, 2.3.1.85 | NC_011144_1_1326487_1327887 or NC_011144_1_1526138_1527742 or NC_011144_1_2136896_2138434 or NC_011144_1_2306868_2308439 or NC_011144_1_2389174_2390700 or NC_011144_1_2878991_2877495 or NC_011144_1_2881995_2880433 or NC_011144_1_3138353_3136779 or NC_011144_1_3489479_3490900 or NC_011144_1_3738703_3737072 or NC_011144_1_726438_727973 | -
rxn05335_c0: (3R)-3-Hydroxypalmitoyl-[acyl-carrier-protein] hydro-lyase | HMA <-> H2O + (2E)-Tetradecenoyl-[acp] | cytosol | 2.3.1.86 | NC_011144_1_1326487_1327887 or NC_011144_1_1526138_1527742 or NC_011144_1_2136896_2138434 or NC_011144_1_2306868_2308439 or NC_011144_1_2389174_2390700 or NC_011144_1_25713_25213 or NC_011144_1_2878991_2877495 or NC_011144_1_2881995_2880433 or NC_011144_1_3138353_3136779 or NC_011144_1_3489479_3490900 or NC_011144_1_3738703_3737072 or NC_011144_1_726438_727973 | -
rxn05323_c0: Tetradecanoyl-[acyl-carrier protein]:malonyl-CoA C-acyltransferase(decarboxylating, oxoacyl- and enoyl-reducing) | H+ + NADH + (2E)-Tetradecenoyl-[acp] -> NAD + Myristoyl-ACP | cytosol | 2.3.1.86 | NC_011144_1_1326487_1327887 or NC_011144_1_1526138_1527742 or NC_011144_1_2136896_2138434 or NC_011144_1_2306868_2308439 or NC_011144_1_23624_22857 or NC_011144_1_2389174_2390700 or NC_011144_1_2878991_2877495 or NC_011144_1_2881995_2880433 or NC_011144_1_3138353_3136779 or NC_011144_1_3489479_3490900 or NC_011144_1_3738703_3737072 or NC_011144_1_726438_727973 | -
rxn08434_c0: fatty-acyl-ACP hydrolase | H2O + Myristoyl-ACP -> H+ + ACP + Myristic acid | cytosol | 3.1.2.14 | - | -
rxn05351_c0: Tetradecanoyl-[acyl-carrier protein]:malonyl-CoA C-acyltransferase(decarboxylating, oxoacyl- and enoyl-reducing and thioester-hydrolysing) | H+ + NADPH + (2E)-Tetradecenoyl-[acp] -> NADP + Myristoyl-ACP | cytosol | 2.3.1.86, 2.3.1.85 | NC_011144_1_1326487_1327887 or NC_011144_1_1526138_1527742 or NC_011144_1_2136896_2138434 or NC_011144_1_2306868_2308439 or NC_011144_1_2389174_2390700 or NC_011144_1_2878991_2877495 or NC_011144_1_2881995_2880433 or NC_011144_1_3138353_3136779 or NC_011144_1_3489479_3490900 or NC_011144_1_3738703_3737072 or NC_011144_1_726438_727973 | -
rxn05355_c0: Dodecanoyl-[acyl-carrier protein]: malonyl-CoA C-acyltransferase(decarboxylating, oxoacyl- and enoyl-reducing and thioester-hydrolysing) | H+ + NADPH + (2E)-Dodecenoyl-[acp] -> NADP + Dodecanoyl-ACP | cytosol | 2.3.1.86, 2.3.1.85 | NC_011144_1_1326487_1327887 or NC_011144_1_1526138_1527742 or NC_011144_1_2136896_2138434 or NC_011144_1_2306868_2308439 or NC_011144_1_2389174_2390700 or NC_011144_1_2878991_2877495 or NC_011144_1_2881995_2880433 or NC_011144_1_3138353_3136779 or NC_011144_1_3489479_3490900 or NC_011144_1_3738703_3737072 or NC_011144_1_726438_727973 | -
rxn09456_c0: fatty-acyl-ACP hydrolase | H2O + Octadecanoyl-ACP -> H+ + ACP + ocdca | cytosol | 3.1.2.14 | - | -
rxn34724_c0: RXN-9548 | H2O + Stearoyl-[acyl-carrier protein] -> H+ + ACP + ocdca | cytosol | 3.1.2.14 | - | -